Purine synthesis in Ruminococcaceae nov ERR1022442
Subsystem of AGORA2 Ruminococcaceae nov ERR1022442, a genome-scale metabolic model of Ruminococcaceae nov ERR1022442, version 2.01. It holds 11 reactions and 10 genes.

- N6-(1,2-Dicarboxyethyl)-AMP <-> AMP + Fumarate in the cytosol. adenylsuccinate lyase (EC 4.3.2.2), encoded by ERR1022442.contigs.RAST.CDS.1082. Rhea 16856; KEGG R01083; MetaNetX MNXR95493.
- (S)-2-[5-Amino-1-(5-phospho-D-ribosyl)imidazole-4-carboxamido]succinate <-> 5-Amino-1-(5-Phospho-D-ribosyl)imidazole-4-carboxamide + Fumarate in the cytosol. adenylosuccinate lyase (EC 4.3.2.2), encoded by ERR1022442.contigs.RAST.CDS.1082. MetaNetX MNXR95494.
- 10-Formyltetrahydrofolate + 5-Amino-1-(5-Phospho-D-ribosyl)imidazole-4-carboxamide <-> 5-Formamido-1-(5-phospho-D-ribosyl)imidazole-4-carboxamide + 5,6,7,8-Tetrahydrofolate in the cytosol. Phosphoribosylaminoimidazolecarboxamide Formyltransferase (EC 2.1.2.3), encoded by ERR1022442.contigs.RAST.CDS.2259 and ERR1022442.contigs.RAST.CDS.2259. Rhea 22195; KEGG R04560; MetaNetX MNXR95639.
- H2O + IMP <-> 5-Formamido-1-(5-phospho-D-ribosyl)imidazole-4-carboxamide in the cytosol. IMP Cyclohydrolase (EC 2.1.2.3, 3.5.4.10), encoded by ERR1022442.contigs.RAST.CDS.2259 and ERR1022442.contigs.RAST.CDS.2259. Rhea 18448; KEGG R01127; MetaNetX MNXR100783.
- L-glutamine + H2O + 5-Phospho-alpha-D-ribose 1-diphosphate -> L-glutamate + Diphosphate + 5-Phospho-beta-D-ribosylamine in the cytosol. Glutamine Phosphoribosyldiphosphate Amidotransferase (EC 2.4.2.14), encoded by ERR1022442.contigs.RAST.CDS.2263 or ERR1022442.contigs.RAST.CDS.2264. Rhea 14908; KEGG R01072; MetaNetX MNXR100287.
- ATP + Glycine + 5-Phospho-beta-D-ribosylamine -> ADP + N1-(5-Phospho-D-ribosyl)glycinamide + H+ + phosphate in the cytosol. phosphoribosylglycinamide synthetase (EC 6.3.4.13), encoded by ERR1022442.contigs.RAST.CDS.811. MetaNetX MNXR69784.
- 10-Formyltetrahydrofolate + N1-(5-Phospho-D-ribosyl)glycinamide -> N2-Formyl-N1-(5-phospho-D-ribosyl)glycinamide + H+ + 5,6,7,8-Tetrahydrofolate in the cytosol. phosphoribosylglycinamide formyltransferase, irreversible (EC 2.1.2.2), encoded by ERR1022442.contigs.RAST.CDS.2261. MetaNetX MNXR2551.
- ATP + N2-Formyl-N1-(5-phospho-D-ribosyl)glycinamide + L-glutamine + H2O -> ADP + 2-(Formamido)-N1-(5-phospho-D-ribosyl)acetamidine + L-glutamate + H+ + phosphate in the cytosol. Phosphoribosylformylglycinamidine Synthase (EC 6.3.5.3), encoded by ERR1022442.contigs.RAST.CDS.2712 and ERR1022442.contigs.RAST.CDS.2712 and unknown gene. MetaNetX MNXR103165.
- ATP + 2-(Formamido)-N1-(5-phospho-D-ribosyl)acetamidine -> ADP + 5-amino-1-(5-phospho-D-ribosyl)imidazole + 2 H+ + phosphate in the cytosol. phosphoribosylaminoimidazole synthase (EC 6.3.3.1), encoded by ERR1022442.contigs.RAST.CDS.2262. MetaNetX MNXR103157.
- 5-amino-1-(5-phospho-D-ribosyl)imidazole + ATP + Bicarbonate -> 5-amino-1-(5-phospho-D-ribosyl)imidazole-4-carboxylate + ADP + H+ + phosphate in the cytosol. Phosphoribosylaminoimidazole carboxylase (EC 4.1.1.21), encoded by ERR1022442.contigs.RAST.CDS.2266 and unknown gene. MetaNetX MNXR79878.
- 5-amino-1-(5-phospho-D-ribosyl)imidazole-4-carboxylate + L-aspartate + ATP -> (S)-2-[5-Amino-1-(5-phospho-D-ribosyl)imidazole-4-carboxamido]succinate + ADP + H+ + phosphate in the cytosol. phosphoribosylaminoimidazolesuccinocarboxamide synthase (EC 6.3.2.6), encoded by ERR1022442.contigs.RAST.CDS.2265. MetaNetX MNXR103158.

Genes: ERR1022442.contigs.RAST.CDS.1082, ERR1022442.contigs.RAST.CDS.2259, ERR1022442.contigs.RAST.CDS.2266, ERR1022442.contigs.RAST.CDS.2261, ERR1022442.contigs.RAST.CDS.2263, ERR1022442.contigs.RAST.CDS.2264, ERR1022442.contigs.RAST.CDS.811, ERR1022442.contigs.RAST.CDS.2262, ERR1022442.contigs.RAST.CDS.2265, ERR1022442.contigs.RAST.CDS.2712